Pathway: 2-Oxocarboxylic acid metabolism - Stenomitos frigidus
KEGG pathway sfri01210
Organism: Stenomitos frigidus (Prokaryotes > Bacteria > Cyanobacteriota > Stenomitos)
Projected from a reference pathway through KEGG orthologs, so not all of it need apply to this organism.
Only part of this genome's gene assignments is listed here.
Class: Pathway map

2-Oxocarboxylic acids, also called 2-oxo acids and alpha-keto acids, are the most elementary set of metabolites that includes pyruvate (2-oxopropanoate), 2-oxobutanoate, oxaloacetate (2-oxosuccinate) and 2-oxoglutarate. This diagram illustrates the architecture of chain extension and modification reaction modules for 2-oxocarboxylic acids. The chain extension module RM001 is a tricarboxylic pathway where acetyl-CoA derived carbon is used to extend the chain length by one. The chain modification modules RM002 (including RM032) and RM033, together with a reductive amination step (RC00006 or RC00036), generate basic and branched-chain amino acids, respectively. The modification module RM030 is used in the biosynthesis of glucosinolates, a class of plant secondary metabolites, for conversion to oxime followed by addition of thio-glucose moiety. Furthermore, the chain extension from 2-oxoadipate to 2-oxosuberate is followed by coenzyme B biosynthesis in methonogenic archaea.

## Valine/isoleucine biosynthesis, pyruvate => valine / 2-oxobutanoate => isoleucine (module M00019, complete in this genome)
(1) Pyruvate => (S)-2-Acetolactate. (S)-2-Acetolactate + CO2 <=> 2 Pyruvate (R00226, EC 2.2.1.6). Catalysed by acetolactate synthase I/III small subunit: ilvN (RBJ76_20050).
(2) (S)-2-Acetolactate <=> 3-Hydroxy-3-methyl-2-oxobutanoic acid (R05071, EC 1.1.1.86). Catalysed by ketol-acid reductoisomerase: ilvC (RBJ76_17855).
(3) 3-Hydroxy-3-methyl-2-oxobutanoic acid => (R)-2,3-Dihydroxy-3-methylbutanoate. (R)-2,3-Dihydroxy-3-methylbutanoate + NADP+ <=> 3-Hydroxy-3-methyl-2-oxobutanoic acid + NADPH + H+ (R04440, EC 1.1.1.86). Catalysed by ketol-acid reductoisomerase: ilvC.
Alternative to steps 2-3: (S)-2-Acetolactate => (R)-2,3-Dihydroxy-3-methylbutanoate. (R)-2,3-Dihydroxy-3-methylbutanoate + NADP+ <=> (S)-2-Acetolactate + NADPH + H+ (R04439, EC 1.1.1.86). Catalysed by ketol-acid reductoisomerase: ilvC.
(4) (R)-2,3-Dihydroxy-3-methylbutanoate => 3-Methyl-2-oxobutanoic acid. (R)-2,3-Dihydroxy-3-methylbutanoate <=> 3-Methyl-2-oxobutanoic acid + H2O (R04441, EC 4.2.1.9). Catalysed by dihydroxy-acid dehydratase: ilvD (RBJ76_26985).
(5) 3-Methyl-2-oxobutanoic acid <=> L-Valine. L-Valine + 2-Oxoglutarate <=> 3-Methyl-2-oxobutanoic acid + L-Glutamate (R01214, EC 2.6.1.42). Catalysed by branched-chain amino acid aminotransferase: RBJ76_25370.
(6) New starting compound: 2-Oxobutanoate => (S)-2-Aceto-2-hydroxybutanoate. Pyruvate + 2-Oxobutanoate <=> (S)-2-Aceto-2-hydroxybutanoate + CO2 (R08648, EC 2.2.1.6). Catalysed by acetolactate synthase I/III small subunit: ilvN.
(7) (S)-2-Aceto-2-hydroxybutanoate <=> (R)-3-Hydroxy-3-methyl-2-oxopentanoate (R05069, EC 1.1.1.86). Catalysed by ketol-acid reductoisomerase: ilvC.
(8) (R)-3-Hydroxy-3-methyl-2-oxopentanoate => (R)-2,3-Dihydroxy-3-methylpentanoate. (R)-2,3-Dihydroxy-3-methylpentanoate + NADP+ <=> (R)-3-Hydroxy-3-methyl-2-oxopentanoate + NADPH + H+ (R05068, EC 1.1.1.86). Catalysed by ketol-acid reductoisomerase: ilvC.
(9) (R)-2,3-Dihydroxy-3-methylpentanoate => (S)-3-Methyl-2-oxopentanoic acid. (R)-2,3-Dihydroxy-3-methylpentanoate <=> (S)-3-Methyl-2-oxopentanoic acid + H2O (R05070, EC 4.2.1.9). Catalysed by dihydroxy-acid dehydratase: ilvD.
(10) (S)-3-Methyl-2-oxopentanoic acid <=> L-Isoleucine. L-Isoleucine + 2-Oxoglutarate <=> (S)-3-Methyl-2-oxopentanoic acid + L-Glutamate (R02199, EC 2.6.1.42). Catalysed by branched-chain amino acid aminotransferase: RBJ76_25370.

## Leucine biosynthesis, 2-oxoisovalerate => 2-oxoisocaproate (module M00432, complete in this genome)
(1) 3-Methyl-2-oxobutanoic acid + Acetyl-CoA => alpha-Isopropylmalate. alpha-Isopropylmalate + CoA <=> Acetyl-CoA + 3-Methyl-2-oxobutanoic acid + H2O (R01213, EC 2.3.3.13). Catalysed by 2-isopropylmalate synthase: cimA (RBJ76_12840).
(2) alpha-Isopropylmalate => (2R,3S)-3-Isopropylmalate. alpha-Isopropylmalate <=> 2-Isopropylmaleate + H2O (R03968, EC 4.2.1.33). Catalysed by 3-isopropylmalate/(R)-2-methylmalate dehydratase large subunit: leuC (RBJ76_02910); 3-isopropylmalate/(R)-2-methylmalate dehydratase small subunit: leuD (RBJ76_24350). Then: (2R,3S)-3-Isopropylmalate <=> 2-Isopropylmaleate + H2O (R04001, EC 4.2.1.33). Catalysed by 3-isopropylmalate/(R)-2-methylmalate dehydratase large subunit: leuC; 3-isopropylmalate/(R)-2-methylmalate dehydratase small subunit: leuD.
(3) (2R,3S)-3-Isopropylmalate => 4-Methyl-2-oxopentanoate. (2R,3S)-3-Isopropylmalate + NAD+ <=> (2S)-2-Isopropyl-3-oxosuccinate + NADH + H+ (R04426, EC 1.1.1.85). Catalysed by 3-isopropylmalate dehydrogenase: leuB (RBJ76_16440). Then: 4-Methyl-2-oxopentanoate + CO2 <=> (2S)-2-Isopropyl-3-oxosuccinate (R01652). Non-enzymatic.

## Citrate cycle, first carbon oxidation, oxaloacetate => 2-oxoglutarate (module M00010, complete in this genome)
(1) Oxaloacetate + Acetyl-CoA => Citrate. Reaction R00351.
(2) Citrate => Isocitrate. Citrate <=> cis-Aconitate + H2O (R01325, EC 4.2.1.3). Catalysed by aconitate hydratase 2 / 2-methylisocitrate dehydratase: acnB (RBJ76_23100). Then: Isocitrate <=> cis-Aconitate + H2O (R01900, EC 4.2.1.3). Catalysed by aconitate hydratase 2 / 2-methylisocitrate dehydratase: acnB. Alternatively: Citrate <=> Isocitrate (R01324, EC 4.2.1.3). Catalysed by aconitate hydratase 2 / 2-methylisocitrate dehydratase: acnB.
(3) Isocitrate => 2-Oxoglutarate. Reaction R01899 then R00268 or R00267 or R00709.

## Isoleucine biosynthesis, pyruvate => 2-oxobutanoate (module M00535, partly present)
(1) Pyruvate => (R)-2-Methylmalate. Reaction R07399.
(2) (R)-2-Methylmalate => 2-Methylmaleate. (R)-2-Methylmalate <=> 2-Methylmaleate + H2O (R03896, EC 4.2.1.35). Catalysed by 3-isopropylmalate/(R)-2-methylmalate dehydratase large subunit: leuC; 3-isopropylmalate/(R)-2-methylmalate dehydratase small subunit: leuD.
(3) 2-Methylmaleate => D-erythro-3-Methylmalate. 2-Methylmaleate + H2O <=> D-erythro-3-Methylmalate (R03898, EC 4.2.1.35). Catalysed by 3-isopropylmalate/(R)-2-methylmalate dehydratase large subunit: leuC; 3-isopropylmalate/(R)-2-methylmalate dehydratase small subunit: leuD.
(4) D-erythro-3-Methylmalate => 2-Oxobutanoate. 2-Oxobutanoate + CO2 + NADH + H+ <=> D-erythro-3-Methylmalate + NAD+ (R00994, EC 1.1.1.85). Catalysed by 3-isopropylmalate dehydrogenase: leuB.

## Further reactions
N-Acetyl-L-glutamate => N-Acetyl-L-glutamate 5-phosphate. ATP + N-Acetyl-L-glutamate <=> ADP + N-Acetyl-L-glutamate 5-phosphate (R02649, EC 2.7.2.8). Catalysed by acetylglutamate kinase: argB (RBJ76_02845).
N-Acetyl-L-glutamate 5-phosphate => N-Acetyl-L-glutamate 5-semialdehyde. N-Acetyl-L-glutamate 5-semialdehyde + Orthophosphate + NADP+ <=> N-Acetyl-L-glutamate 5-phosphate + NADPH + H+ (R03443, EC 1.2.1.38). Catalysed by N-acetyl-gamma-glutamyl-phosphate reductase: argC (RBJ76_04115).
4-Phospho-L-aspartate => L-Aspartate 4-semialdehyde. L-Aspartate 4-semialdehyde + Orthophosphate + NADP+ <=> 4-Phospho-L-aspartate + NADPH + H+ (R02291, EC 1.2.1.11). Catalysed by aspartate-semialdehyde dehydrogenase: RBJ76_24790.
Links 2-Oxoglutarate + L-Phenylalanine and L-Glutamate + Phenylpyruvate. L-Phenylalanine + 2-Oxoglutarate <=> Phenylpyruvate + L-Glutamate (R00694, EC 2.6.1.1). Catalysed by aspartate aminotransferase: RBJ76_11035.
Links 2-Oxoglutarate + L-Tyrosine and L-Glutamate + 3-(4-Hydroxyphenyl)pyruvate. L-Tyrosine + 2-Oxoglutarate <=> 3-(4-Hydroxyphenyl)pyruvate + L-Glutamate (R00734, EC 2.6.1.1). Catalysed by aspartate aminotransferase: RBJ76_11035.
2-Oxoglutarate => Succinyl-CoA. 2-Oxoglutarate + CoA + NAD+ <=> Succinyl-CoA + CO2 + NADH + H+ (R08549, EC 1.2.1.105). Catalysed by dihydrolipoyl dehydrogenase: lpdA (RBJ76_18720).
2-Oxoadipate => Glutaryl-CoA. 2-Oxoadipate + CoA + NAD+ <=> Glutaryl-CoA + CO2 + NADH + H+ (R01933, EC 1.2.1.-). Catalysed by dihydrolipoyl dehydrogenase: lpdA.
Pyruvate => Acetyl-CoA. Pyruvate + CoA + NAD+ <=> Acetyl-CoA + CO2 + NADH + H+ (R00209, EC 1.2.1.104). Catalysed by pyruvate dehydrogenase E1 component subunit alpha: pdhA (RBJ76_14830); dihydrolipoyl dehydrogenase: lpdA.
3-Methyl-2-oxobutanoic acid => 2-Methylpropanoyl-CoA. 3-Methyl-2-oxobutanoic acid + CoA + NAD+ <=> 2-Methylpropanoyl-CoA + CO2 + NADH + H+ (R01210, EC 1.2.1.25). Catalysed by dihydrolipoyl dehydrogenase: lpdA.
2-Oxobutanoate <=> (S)-2-Aminobutanoate. (S)-2-Aminobutanoate + 2-Oxoglutarate <=> 2-Oxobutanoate + L-Glutamate (R10991, EC 2.6.1.42). Catalysed by branched-chain amino acid aminotransferase: RBJ76_25370.
(S)-3-Methyl-2-oxopentanoic acid => (S)-2-Methylbutanoyl-CoA. (S)-3-Methyl-2-oxopentanoic acid + CoA + NAD+ <=> (S)-2-Methylbutanoyl-CoA + CO2 + NADH + H+ (R03171, EC 1.2.1.25). Catalysed by dihydrolipoyl dehydrogenase: lpdA.
Oxaloacetate <=> L-Aspartate. L-Aspartate + 2-Oxoglutarate <=> Oxaloacetate + L-Glutamate (R00355, EC 2.6.1.1). Catalysed by aspartate aminotransferase: RBJ76_11035.
alpha-Isopropylmalate => (2R,3S)-3-Isopropylmalate. (2R,3S)-3-Isopropylmalate <=> alpha-Isopropylmalate (R10170, EC 4.2.1.33). Catalysed by 3-isopropylmalate/(R)-2-methylmalate dehydratase large subunit: leuC; 3-isopropylmalate/(R)-2-methylmalate dehydratase small subunit: leuD.
(2R,3S)-3-Isopropylmalate => 4-Methyl-2-oxopentanoate. (2R,3S)-3-Isopropylmalate + NAD+ <=> 4-Methyl-2-oxopentanoate + CO2 + NADH + H+ (R10052, EC 1.1.1.85). Catalysed by 3-isopropylmalate dehydrogenase: leuB.
4-Methyl-2-oxopentanoate <=> L-Leucine. L-Leucine + 2-Oxoglutarate <=> 4-Methyl-2-oxopentanoate + L-Glutamate (R01090, EC 2.6.1.42). Catalysed by branched-chain amino acid aminotransferase: RBJ76_25370.
4-Methyl-2-oxopentanoate => 3-Methylbutanoyl-CoA. 4-Methyl-2-oxopentanoate + CoA + NAD+ <=> 3-Methylbutanoyl-CoA + CO2 + NADH + H+ (R01651, EC 1.2.1.25). Catalysed by dihydrolipoyl dehydrogenase: lpdA.
2-(2'-Methylthio)ethylmalic acid <=> 3-(2'-Methylthio)ethylmalic acid (R08620, EC 4.2.1.170). Catalysed by 3-isopropylmalate/(R)-2-methylmalate dehydratase large subunit: leuC.
Links 2-Oxo-5-methylthiopentanoic acid and Homomethionine. 2-Oxo-5-methylthiopentanoic acid + L-Amino acid <=> Homomethionine + 2-Oxo acid (R08622, EC 2.6.1.-). Catalysed by branched-chain amino acid aminotransferase: RBJ76_25370.
2-(3'-Methylthio)propylmalic acid <=> 3-(3'-Methylthio)propylmalic acid (R08624, EC 4.2.1.170). Catalysed by 3-isopropylmalate/(R)-2-methylmalate dehydratase large subunit: leuC.
Links 2-Oxo-6-methylthiohexanoic acid and Dihomomethionine. 2-Oxo-6-methylthiohexanoic acid + L-Amino acid <=> Dihomomethionine + 2-Oxo acid (R08626, EC 2.6.1.-). Catalysed by branched-chain amino acid aminotransferase: RBJ76_25370.
2-(4'-Methylthio)butylmalic acid <=> 3-(4'-Methylthio)butylmalic acid (R08628, EC 4.2.1.170). Catalysed by 3-isopropylmalate/(R)-2-methylmalate dehydratase large subunit: leuC.
2-(5'-Methylthio)pentylmalic acid <=> 3-(5'-Methylthio)pentylmalic acid (R08634, EC 4.2.1.170). Catalysed by 3-isopropylmalate/(R)-2-methylmalate dehydratase large subunit: leuC.
2-(6'-Methylthio)hexylmalic acid <=> 3-(6'-Methylthio)hexylmalic acid (R08641, EC 4.2.1.170). Catalysed by 3-isopropylmalate/(R)-2-methylmalate dehydratase large subunit: leuC.
2-(7'-Methylthio)heptylmalic acid <=> 3-(7'-Methylthio)heptylmalic acid (R08645, EC 4.2.1.170). Catalysed by 3-isopropylmalate/(R)-2-methylmalate dehydratase large subunit: leuC.

## Modules complete in this genome
Valine/isoleucine biosynthesis, pyruvate => valine / 2-oxobutanoate => isoleucine (M00019)
Ornithine biosynthesis, glutamate => ornithine (M00028)
Citrate cycle, first carbon oxidation, oxaloacetate => 2-oxoglutarate (M00010)
Leucine biosynthesis, 2-oxoisovalerate => 2-oxoisocaproate (M00432)
